1496.3130.PATRIC.KEGGprot.bhi (csbl/cdifficile_diet_interactions): Limonene and pinene degradation
Organism: an organism or community that the file does not name
3 reactions and 4 genes.
The model file names no subsystems; reactions are grouped by the subsystem or pathway that their identifiers have in BiGG, VMH, KEGG or MetaCyc, so a group may be only a fragment of its pathway.
Gene identifiers with a prefix, such as cdf:CD630_22060, appear to be sequence matches in KEGG and can belong to other species.

1. Perillyl-alcohol:NAD+ oxidoreductase, EC 1.1.1.144
   Perillyl alcohol + NAD <=> Perillaldehyde + NADH + H+  (cytosol)
   Genes: ag:AAC25032

2. Aldehyde:NAD+ oxidoreductase, EC 1.2.1.3
   H2O + NAD + Perillaldehyde <=> Perillic acid + NADH + 2 H+  (cytosol)
   Genes: cdf:CD630_22060

3. 4-isopropenyl-7-methyloxepan-2-one lactonohydrolase, EC 3.1.1.83
   (4S,7R)-4-Isopropenyl-7-methyl-2-oxo-oxepanone + H2O => (3S)-6-Hydroxy-3-isopropenyl-heptanoate + H+  (cytosol)
   Genes: lmoi:VV02_16325 or kphy:AOZ06_24390

Genes: ag:AAC25032, cdf:CD630_22060, lmoi:VV02_16325, kphy:AOZ06_24390